KBase model GCF_000007385.1: Peptidoglycan biosynthesis
Organism: Xanthomonas oryzae pv. oryzae KACC 10331
7 reactions and 4 genes.
The model file names no subsystems; reactions are grouped by the subsystem or pathway that their identifiers have in BiGG, VMH, KEGG or MetaCyc, so a group may be only a fragment of its pathway.

1. Undecaprenyl-diphosphate phosphohydrolase (rxn03901_c0), EC 3.6.1.27
   H2O + Bactoprenyl diphosphate → Phosphate + 2 H+ + Undecaprenylphosphate  (cytosol)
   Genes: XOO_RS22175

2. UDPMurAc(oyl-L-Ala-D-gamma-Glu-L-Lys-D-Ala-D-Ala):undecaprenyl-phosphate phospho-N-acetylmuramoyl-pentapeptide-transferase (rxn03903_c0), EC 2.7.8.13
   Undecaprenylphosphate + UDPMurAc(oyl-L-Ala-D-gamma-Glu-L-Lys-D-Ala-D-Ala) ⇌ UMP + MurAc(oyl-L-Ala-D-gamma-Glu-L-Lys-D-Ala-D-Ala)-diphospho- undecaprenol  (cytosol)
   Genes: XOO_RS18930

3. UDP-N-acetylmuramoyl-L-alanyl-gamma-D-glutamyl-meso-2,6-diaminopimeloyl-D-alanyl-D-alanine:undecaprenyl-phosphate phospho-N-acetylmuramoyl-pentapeptide-transferase (rxn03904_c0), EC 2.7.8.13
   Undecaprenylphosphate + UDP-N-acetylmuramoyl-L-alanyl-D-glutamyl-6-carboxy-L-lysyl-D-alanyl- D-alanine ⇌ UMP + Undecaprenyl-diphospho-N-acetylmuramoyl-L-alanyl-D-glutamyl-meso-2-6-diaminopimeloyl-D-alanyl-D-alanine  (cytosol)
   Genes: XOO_RS18930

4. UDP-N-acetyl-D-glucosamine:undecaprenyl-diphospho-N-acetylmuramoyl-L-alanyl-gamma-D-glutamyl-meso-2,6-diaminopimeloyl-D-alanyl-D-alanine 4-beta-N-acetylglucosaminlytransferase (rxn03408_c0), EC 2.4.1.227
   UDP-N-acetylglucosamine + Undecaprenyl-diphospho-N-acetylmuramoyl-L-alanyl-D-glutamyl-meso-2-6-diaminopimeloyl-D-alanyl-D-alanine ⇌ UDP + Undecaprenyl-diphospho-N-acetylmuramoyl--N-acetylglucosamine-L-ala-D-glu-meso-2-6-diaminopimeloyl-D-ala-D-ala  (cytosol)
   Genes: XOO_RS18920

5. Undecaprenyl-diphospho-N-acetylmuramoyl-(N-acetylglucosamine)- (rxn03409_c0), EC 6.3.1.2
   ATP + NH3 + Undecaprenyl-diphospho-N-acetylmuramoyl--N-acetylglucosamine-L-ala-D-glu-meso-2-6-diaminopimeloyl-D-ala-D-ala → ADP + Phosphate + H+ + Undecaprenyl-diphospho-N-acetylmuramoyl-(N-acetylglucosamine)-L-alanyl-D-glutaminyl-meso-2,6-diaminopimeloyl-D-alanyl-D-alanine  (cytosol)
   Genes: XOO_RS22170

6. UDP-N-acetyl-D-glucosamine:N-acetyl-alpha-D-muramyl(oyl-L-Ala-gamma-D-Glu-L-Lys-D-Ala-D-Ala)-diphosphoundecaprenol 4-beta-N-acetylglucosaminlytransferase (rxn03933_c0), EC 2.4.1.227
   UDP-N-acetylglucosamine + MurAc(oyl-L-Ala-D-gamma-Glu-L-Lys-D-Ala-D-Ala)-diphospho- undecaprenol ⇌ UDP + Undecaprenyl-diphospho-N-acetylmuramoyl-(N-acetylglucosamine)-L-alanyl-gamma-D-glutamyl-L-lysyl-D-alanyl-D-alanine  (cytosol)
   Genes: XOO_RS18920

7. Undecaprenyl-diphospho-N-acetylmuramoyl-(N-acetylglucosamine)-L-alanyl-gamma-D-glutamyl-L-lysyl-D-alanyl-D-alanine:ammonia ligase (ADP-forming) (rxn03407_c0), EC 6.3.5.-
   ATP + NH3 + Undecaprenyl-diphospho-N-acetylmuramoyl-(N-acetylglucosamine)-L-alanyl-gamma-D-glutamyl-L-lysyl-D-alanyl-D-alanine → ADP + Phosphate + H+ + Undecaprenyl-diphospho-N-acetylmuramoyl-(N-acetylglucosamine)-L-alanyl-D-isoglutaminyl-L-lysyl-D-alanyl-D-alanine  (cytosol)
   Genes: XOO_RS22170